COA SYNTHESIS in an organism or community that the file does not name
Subsystem of iCHO_K1_used (KontoravdiLab/Bilevel-strain-design), a genome-scale metabolic model of an organism or community that the file does not name. It holds 17 reactions and 6 genes.

- ATP(4-) + (R)-Pantothenate -> proton + ADP(3-) + D-4'-Phosphopantothenate in the cytosol. pantothenate kinase (EC 2.7.1.33), encoded by (100768771) or (100768798) or (100767141).
- ATP(4-) + L-cysteine + D-4'-Phosphopantothenate -> proton + AMP(2-) + Diphosphate(3-) + N-((R)-4-Phosphopantothenoyl)-L-cysteine in the cytosol. phosphopantothenate-cysteine ligase (EC 6.3.2, 6.3.2.5), encoded by 100768962.
- proton + N-((R)-4-Phosphopantothenoyl)-L-cysteine -> CO2 + Pantetheine 4'-phosphate in the cytosol. phosphopantothenoylcysteine decarboxylase (EC 4.1.1.36), encoded by 100766343.
- proton + ATP(4-) + Pantetheine 4'-phosphate -> Diphosphate(3-) + Dephospho-CoA in the cytosol. Phosphopantetheine adenylyltransferase (EC 2.7.7.3), encoded by 100757898.
- ATP(4-) + Dephospho-CoA -> proton + Coenzyme A + ADP(3-) in the cytosol. dephospho-CoA kinase (EC 2.7.1.24), encoded by 100757898.
- H2O + Dephospho-CoA -> 2 proton + AMP(2-) + Pantetheine 4'-phosphate in the cytosol. Dephospho-CoA nucleotidohydrolase Pantothenate and CoA biosynthesis EC:3.6.1.9, no gene assigned.
- L-cysteine + CTP + D-4'-Phosphopantothenate -> proton + Diphosphate(3-) + CMP + N-((R)-4-Phosphopantothenoyl)-L-cysteine in the cytosol. (R)-4-Phosphopantothenate:L-cysteine ligase EC:6.3.2.5, no gene assigned.
- H2O + Dephospho-CoA -> 2 proton + AMP(2-) + Pantetheine 4'-phosphate in the extracellular space. Pyrophasphatase (dephospho-CoA, extracellular) (EC 3.6.1.9), no gene assigned.
- H2O + Pantetheine 4'-phosphate -> hydrogenphosphate + pantetheine in the extracellular space. Phosphatase, Extracellular (EC 3.1.3.-), no gene assigned.
- ATP(4-) + pantetheine -> proton + ADP(3-) + Pantetheine 4'-phosphate in the mitochondrion. ATP:pantothenate 4-phosphotransferase Pantothenate and CoA biosynthesis EC:2.7.1.33 (EC 2.7.1.34), no gene assigned.
- proton + ATP(4-) + Pantetheine 4'-phosphate -> Diphosphate(3-) + Dephospho-CoA in the mitochondrion. ATP:pantetheine-4-phosphate adenylyltransferase Pantothenate and CoA biosynthesis EC:2.7.7.3, no gene assigned.
- ATP(4-) + Dephospho-CoA -> proton + Coenzyme A + ADP(3-) in the mitochondrion. ATP:dephospho-CoA 3-phosphotransferase Pantothenate and CoA biosynthesis EC:2.7.1.24, no gene assigned.
- proton + N-((R)-4-Phosphopantothenoyl)-L-cysteine <-> CO2 + Pantetheine 4'-phosphate in the mitochondrion. N-[(R)-4-Phosphopantothenoyl]-L-cysteine carboxy-lyase Pantothenate and CoA biosynthesis EC:4.1.1.36, no gene assigned.
- proton + N-[(R)-pantothenoyl]-L-cysteinate <-> CO2 + pantetheine in the cytosol. N-((R)-Pantothenoyl)-L-cysteine carboxy-lyase Pantothenate and CoA biosynthesis EC:4.1.1.30, no gene assigned.
- ATP(4-) + pantetheine -> proton + ADP(3-) + Pantetheine 4'-phosphate in the cytosol. ATP:pantothenate 4-phosphotransferase Pantothenate and CoA biosynthesis EC:2.7.1.33, no gene assigned.
- H2O + acyl carrier protein -> Pantetheine 4'-phosphate + Apo-ACP in the cytosol. [Acyl-carrier-protein] 4-pantetheine-phosphohydrolase Pantothenate and CoA biosynthesis EC:3.1.4.14, no gene assigned.
- Coenzyme A + Apo-ACP -> adenosine 3',5'-bismonophosphate(4-) + acyl carrier protein in the cytosol. CoA:apo-[acyl-carrier-protein] pantetheinephosphotransferase Pantothenate and CoA biosynthesis EC:2.7.8.7, no gene assigned.